Pathway: Metabolic pathways - Chelatococcus daeguensis (part 3 of 8)
KEGG pathway cdq01100
Organism: Chelatococcus daeguensis (Prokaryotes > Bacteria > Alphaproteobacteria > Chelatococcus)
The steps and any description are KEGG's general ones. This genome's genes are matched to them by orthology.

[Polyamine biosynthesis, arginine => ornithine => putrescine (module M00134, complete in this genome)]
2) L-Ornithine <=> Putrescine. L-Ornithine <=> Putrescine + CO2 (R00670, EC 4.1.1.17). Catalysed by ornithine decarboxylase: BOQ54_14585.

[Glutathione biosynthesis, glutamate => glutathione (module M00118, complete in this genome)]
1) L-Glutamate <=> gamma-L-Glutamyl-L-cysteine. ATP + L-Glutamate + L-Cysteine <=> ADP + Orthophosphate + gamma-L-Glutamyl-L-cysteine (R00894, EC 6.3.2.2). Catalysed by glutamate---cysteine ligase: BOQ54_05585; glutamate---cysteine ligase / carboxylate-amine ligase: BOQ54_05580.
2) gamma-L-Glutamyl-L-cysteine <=> Glutathione. ATP + gamma-L-Glutamyl-L-cysteine + Glycine <=> ADP + Orthophosphate + Glutathione (R00497, EC 6.3.2.3). Catalysed by glutathione synthase: BOQ54_16750.

[Phosphate acetyltransferase-acetate kinase pathway, acetyl-CoA => acetate (module M00579, complete in this genome)]
1) Acetyl-CoA <=> Acetyl phosphate. Acetyl-CoA + Orthophosphate <=> CoA + Acetyl phosphate (R00230, EC 2.3.1.8). Catalysed by phosphate acetyltransferase: BOQ54_08720.
2) Acetyl phosphate <=> Acetate. ATP + Acetate <=> ADP + Acetyl phosphate (R00315, EC 2.7.2.1). Catalysed by acetate kinase: BOQ54_08725.

[CAM (Crassulacean acid metabolism), light (module M00169, complete in this genome)]
1) (S)-Malate <=> Pyruvate + CO2. (S)-Malate + NADP+ <=> Pyruvate + CO2 + NADPH + H+ (R00216, EC 1.1.1.40). Catalysed by malate dehydrogenase (oxaloacetate-decarboxylating)(NADP+): BOQ54_10430, BOQ54_16670.
2) Pyruvate <=> Phosphoenolpyruvate. ATP + Pyruvate + Orthophosphate <=> AMP + Phosphoenolpyruvate + Diphosphate (R00206, EC 2.7.9.1). Catalysed by pyruvate, orthophosphate dikinase: BOQ54_05945.

[Proline degradation, proline => glutamate (module M00970, complete in this genome)]
1) L-Proline <=> (S)-1-Pyrroline-5-carboxylate. L-Proline + Quinone <=> (S)-1-Pyrroline-5-carboxylate + Hydroquinone (R01253, EC 1.5.5.2). Catalysed by RHH-type transcriptional regulator, proline utilization regulon repressor / proline dehydrogenase / delta 1-pyrroline-5-carboxylate dehydrogenase: BOQ54_01860.
2) (S)-1-Pyrroline-5-carboxylate <=> L-Glutamate 5-semialdehyde. L-Glutamate 5-semialdehyde <=> (S)-1-Pyrroline-5-carboxylate + H2O (R03314). Non-enzymatic.
3) L-Glutamate 5-semialdehyde <=> L-Glutamate. L-Glutamate 5-semialdehyde + NADP+ + H2O <=> L-Glutamate + NADPH + H+ (R13148, EC 1.2.1.88). Catalysed by RHH-type transcriptional regulator, proline utilization regulon repressor / proline dehydrogenase / delta 1-pyrroline-5-carboxylate dehydrogenase: BOQ54_01860.

[GDP-L-Fuc biosynthesis, GDP-Man => GDP-L-Fuc (module M01016, complete in this genome)]
1) GDP-mannose <=> GDP-4-dehydro-6-deoxy-D-mannose. GDP-mannose <=> GDP-4-dehydro-6-deoxy-D-mannose + H2O (R00888, EC 4.2.1.47). Catalysed by GDPmannose 4,6-dehydratase: BOQ54_18750.
2) GDP-4-dehydro-6-deoxy-D-mannose <=> GDP-L-fucose. GDP-L-fucose + NADP+ <=> GDP-4-dehydro-6-deoxy-D-mannose + NADPH + H+ (R05692, EC 1.1.1.271). Catalysed by GDP-L-fucose synthase: BOQ54_18755.

[UDP-GlcA/GalA biosynthesis, UDP-Glc => UDP-GlcA => UDP-GalA (module M00999, complete in this genome)]
1) UDP-glucose <=> UDP-glucuronate. UDP-glucose + H2O + 2 NAD+ <=> UDP-glucuronate + 2 NADH + 2 H+ (R00286, EC 1.1.1.22). Catalysed by UDPglucose 6-dehydrogenase: BOQ54_08550.
2) UDP-glucuronate <=> UDP-D-galacturonate (R01385, EC 5.1.3.6). Catalysed by UDP-glucuronate 4-epimerase: BOQ54_14815.

[beta-Oxidation (module M00087, partly present)]
1) Palmitoyl-CoA <=> trans-Hexadec-2-enoyl-CoA. Palmitoyl-CoA + FAD <=> trans-Hexadec-2-enoyl-CoA + FADH2 (R01279, EC 1.3.8.7). Catalysed by acyl-CoA dehydrogenase: BOQ54_19140.
2) trans-Hexadec-2-enoyl-CoA <=> (S)-3-Hydroxyhexadecanoyl-CoA. (S)-3-Hydroxyhexadecanoyl-CoA <=> trans-Hexadec-2-enoyl-CoA + H2O (R04738, EC 4.2.1.17). Catalysed by enoyl-CoA hydratase: BOQ54_16800; 3-hydroxyacyl-CoA dehydrogenase / enoyl-CoA hydratase / 3-hydroxybutyryl-CoA epimerase: BOQ54_15840.
3) (S)-3-Hydroxyhexadecanoyl-CoA <=> 3-Oxopalmitoyl-CoA. (S)-3-Hydroxyhexadecanoyl-CoA + NAD+ <=> 3-Oxopalmitoyl-CoA + NADH + H+ (R04737, EC 1.1.1.35). Catalysed by 3-hydroxyacyl-CoA dehydrogenase / enoyl-CoA hydratase / 3-hydroxybutyryl-CoA epimerase: BOQ54_15840.
4) 3-Oxopalmitoyl-CoA <=> Tetradecanoyl-CoA + Acetyl-CoA. Reaction R03991. No gene is listed for this step.
5) Tetradecanoyl-CoA <=> trans-Tetradec-2-enoyl-CoA. Tetradecanoyl-CoA + FAD <=> trans-Tetradec-2-enoyl-CoA + FADH2 (R03990, EC 1.3.8.7). Catalysed by acyl-CoA dehydrogenase: BOQ54_19140.
6) trans-Tetradec-2-enoyl-CoA <=> (S)-3-Hydroxytetradecanoyl-CoA. (S)-3-Hydroxytetradecanoyl-CoA <=> trans-Tetradec-2-enoyl-CoA + H2O (R04740, EC 4.2.1.17). Catalysed by enoyl-CoA hydratase: BOQ54_16800; 3-hydroxyacyl-CoA dehydrogenase / enoyl-CoA hydratase / 3-hydroxybutyryl-CoA epimerase: BOQ54_15840.
7) (S)-3-Hydroxytetradecanoyl-CoA <=> 3-Oxotetradecanoyl-CoA. (S)-3-Hydroxytetradecanoyl-CoA + NAD+ <=> 3-Oxotetradecanoyl-CoA + NADH (R04739, EC 1.1.1.35). Catalysed by 3-hydroxyacyl-CoA dehydrogenase / enoyl-CoA hydratase / 3-hydroxybutyryl-CoA epimerase: BOQ54_15840.
8) 3-Oxotetradecanoyl-CoA <=> Lauroyl-CoA + Acetyl-CoA. Reaction R03858. No gene is listed for this step.
9) Lauroyl-CoA <=> 2-trans-Dodecenoyl-CoA. Lauroyl-CoA + FAD <=> 2-trans-Dodecenoyl-CoA + FADH2 (R03857, EC 1.3.8.7). Catalysed by acyl-CoA dehydrogenase: BOQ54_19140.
10) 2-trans-Dodecenoyl-CoA <=> (S)-3-Hydroxydodecanoyl-CoA. (S)-3-Hydroxydodecanoyl-CoA <=> 2-trans-Dodecenoyl-CoA + H2O (R04170, EC 4.2.1.17). Catalysed by enoyl-CoA hydratase: BOQ54_16800; 3-hydroxyacyl-CoA dehydrogenase / enoyl-CoA hydratase / 3-hydroxybutyryl-CoA epimerase: BOQ54_15840.
11) (S)-3-Hydroxydodecanoyl-CoA <=> 3-Oxododecanoyl-CoA. (S)-3-Hydroxydodecanoyl-CoA + NAD+ <=> 3-Oxododecanoyl-CoA + NADH + H+ (R04741, EC 1.1.1.35). Catalysed by 3-hydroxyacyl-CoA dehydrogenase / enoyl-CoA hydratase / 3-hydroxybutyryl-CoA epimerase: BOQ54_15840.
12) 3-Oxododecanoyl-CoA <=> Decanoyl-CoA + Acetyl-CoA. Reaction R04742. No gene is listed for this step.
13) Decanoyl-CoA <=> trans-Dec-2-enoyl-CoA. Decanoyl-CoA + FAD <=> trans-Dec-2-enoyl-CoA + FADH2 (R04754, EC 1.3.8.7). Catalysed by acyl-CoA dehydrogenase: BOQ54_19140.
14) trans-Dec-2-enoyl-CoA <=> (S)-Hydroxydecanoyl-CoA. (S)-Hydroxydecanoyl-CoA <=> trans-Dec-2-enoyl-CoA + H2O (R04744, EC 4.2.1.17). Catalysed by enoyl-CoA hydratase: BOQ54_16800; 3-hydroxyacyl-CoA dehydrogenase / enoyl-CoA hydratase / 3-hydroxybutyryl-CoA epimerase: BOQ54_15840.
15) (S)-Hydroxydecanoyl-CoA <=> 3-Oxodecanoyl-CoA. Reaction R04743. No gene is listed for this step.
16) 3-Oxodecanoyl-CoA <=> Octanoyl-CoA + Acetyl-CoA. Reaction R03778. No gene is listed for this step.
17) Octanoyl-CoA <=> trans-Oct-2-enoyl-CoA. Octanoyl-CoA + FAD <=> trans-Oct-2-enoyl-CoA + FADH2 (R03777, EC 1.3.8.7). Catalysed by acyl-CoA dehydrogenase: BOQ54_19140.
18) trans-Oct-2-enoyl-CoA <=> (S)-3-Hydroxyoctanoyl-CoA. (S)-3-Hydroxyoctanoyl-CoA <=> trans-Oct-2-enoyl-CoA + H2O (R04746, EC 4.2.1.17). Catalysed by enoyl-CoA hydratase: BOQ54_16800; 3-hydroxyacyl-CoA dehydrogenase / enoyl-CoA hydratase / 3-hydroxybutyryl-CoA epimerase: BOQ54_15840.
19) (S)-3-Hydroxyoctanoyl-CoA <=> 3-Oxooctanoyl-CoA. (S)-3-Hydroxyoctanoyl-CoA + NAD+ <=> 3-Oxooctanoyl-CoA + NADH + H+ (R04745, EC 1.1.1.35). Catalysed by 3-hydroxyacyl-CoA dehydrogenase / enoyl-CoA hydratase / 3-hydroxybutyryl-CoA epimerase: BOQ54_15840.
20) 3-Oxooctanoyl-CoA <=> Hexanoyl-CoA + Acetyl-CoA. Reaction R04747. No gene is listed for this step.
21) Hexanoyl-CoA <=> trans-Hex-2-enoyl-CoA. Hexanoyl-CoA + FAD <=> trans-Hex-2-enoyl-CoA + FADH2 (R04751, EC 1.3.8.7). Catalysed by acyl-CoA dehydrogenase: BOQ54_19140.
22) trans-Hex-2-enoyl-CoA <=> (S)-Hydroxyhexanoyl-CoA. (S)-Hydroxyhexanoyl-CoA <=> trans-Hex-2-enoyl-CoA + H2O (R04749, EC 4.2.1.17). Catalysed by enoyl-CoA hydratase: BOQ54_16800; 3-hydroxyacyl-CoA dehydrogenase / enoyl-CoA hydratase / 3-hydroxybutyryl-CoA epimerase: BOQ54_15840.
23) (S)-Hydroxyhexanoyl-CoA <=> 3-Oxohexanoyl-CoA. (S)-Hydroxyhexanoyl-CoA + NAD+ <=> 3-Oxohexanoyl-CoA + NADH + H+ (R04748, EC 1.1.1.35). Catalysed by 3-hydroxyacyl-CoA dehydrogenase / enoyl-CoA hydratase / 3-hydroxybutyryl-CoA epimerase: BOQ54_15840.
24) 3-Oxohexanoyl-CoA <=> Butanoyl-CoA + Acetyl-CoA. Acetyl-CoA + Butanoyl-CoA <=> CoA + 3-Oxohexanoyl-CoA (R01177, EC 2.3.1.9). Catalysed by acetyl-CoA C-acetyltransferase: BOQ54_02355, BOQ54_02480, BOQ54_15845.
25) Butanoyl-CoA <=> Crotonoyl-CoA. Butanoyl-CoA + FAD <=> FADH2 + Crotonoyl-CoA (R01175, EC 1.3.8.7). Catalysed by acyl-CoA dehydrogenase: BOQ54_19140.
26) Crotonoyl-CoA <=> (S)-3-Hydroxybutanoyl-CoA. (S)-3-Hydroxybutanoyl-CoA <=> Crotonoyl-CoA + H2O (R03026, EC 4.2.1.17). Catalysed by enoyl-CoA hydratase: BOQ54_16800; 3-hydroxyacyl-CoA dehydrogenase / enoyl-CoA hydratase / 3-hydroxybutyryl-CoA epimerase: BOQ54_15840.
27) (S)-3-Hydroxybutanoyl-CoA <=> Acetoacetyl-CoA. (S)-3-Hydroxybutanoyl-CoA + NAD+ <=> Acetoacetyl-CoA + NADH + H+ (R01975, EC 1.1.1.35). Catalysed by 3-hydroxyacyl-CoA dehydrogenase / enoyl-CoA hydratase / 3-hydroxybutyryl-CoA epimerase: BOQ54_15840.
28) Acetoacetyl-CoA <=> Acetyl-CoA. 2 Acetyl-CoA <=> CoA + Acetoacetyl-CoA (R00238, EC 2.3.1.9). Catalysed by acetyl-CoA C-acetyltransferase: BOQ54_02355, BOQ54_02480, BOQ54_15845.

[Ethylmalonyl pathway (module M00373, partly present)]
1) Acetyl-CoA <=> Acetoacetyl-CoA. Reaction R00238 (BOQ54_02355, BOQ54_02480, BOQ54_15845), as in step 28 of module M00087.
2) Acetoacetyl-CoA <=> (R)-3-Hydroxybutanoyl-CoA. (R)-3-Hydroxybutanoyl-CoA + NADP+ <=> Acetoacetyl-CoA + NADPH + H+ (R01977, EC 1.1.1.36). Catalysed by acetoacetyl-CoA reductase: BOQ54_02350.
3) (R)-3-Hydroxybutanoyl-CoA <=> Crotonoyl-CoA. (R)-3-Hydroxybutanoyl-CoA <=> Crotonoyl-CoA + H2O (R03027, EC 4.2.1.55). Catalysed by 3-hydroxybutyryl-CoA dehydratase: BOQ54_05415.
4) Crotonoyl-CoA <=> (2S)-Ethylmalonyl-CoA. (2S)-Ethylmalonyl-CoA + NADP+ <=> Crotonoyl-CoA + CO2 + NADPH + H+ (R09291, EC 1.3.1.85). Catalysed by crotonyl-CoA carboxylase/reductase: BOQ54_02760.
5) (2S)-Ethylmalonyl-CoA <=> (2R)-Ethylmalonyl-CoA (R09979, EC 5.1.99.1). Catalysed by methylmalonyl-CoA/ethylmalonyl-CoA epimerase: BOQ54_09135.
6) (2R)-Ethylmalonyl-CoA <=> (2S)-Methylsuccinyl-CoA (R09292, EC 5.4.99.63). Catalysed by ethylmalonyl-CoA mutase: BOQ54_02765.
7) (2S)-Methylsuccinyl-CoA <=> 2-Methylfumaryl-CoA. (2S)-Methylsuccinyl-CoA + Electron-transferring flavoprotein <=> 2-Methylfumaryl-CoA + Reduced electron-transferring flavoprotein (R09293, EC 1.3.8.12). Catalysed by (2S)-methylsuccinyl-CoA dehydrogenase: BOQ54_02770.
8) 2-Methylfumaryl-CoA <=> L-erythro-3-Methylmalyl-CoA. L-erythro-3-Methylmalyl-CoA <=> 2-Methylfumaryl-CoA + H2O (R05076, EC 4.2.1.148). Catalysed by 2-methylfumaryl-CoA hydratase: BOQ54_02010.
9) L-erythro-3-Methylmalyl-CoA <=> Propanoyl-CoA + Glyoxylate. Propanoyl-CoA + Glyoxylate <=> L-erythro-3-Methylmalyl-CoA (R00934, EC 4.1.3.24). Catalysed by malyl-CoA/(S)-citramalyl-CoA lyase: BOQ54_08925.
10) Glyoxylate <=> L-Malyl-CoA. L-Malyl-CoA <=> Acetyl-CoA + Glyoxylate (R00473, EC 4.1.3.24). Catalysed by malyl-CoA/(S)-citramalyl-CoA lyase: BOQ54_08925.
11) L-Malyl-CoA <=> (S)-Malate. Reaction R10612. No gene is listed for this step.
12) From the product of step 9: Propanoyl-CoA <=> (S)-Methylmalonyl-CoA. Reaction R01859 (BOQ54_11255, BOQ54_11285), as in step 1 of module M00741.
13) (S)-Methylmalonyl-CoA <=> (R)-Methylmalonyl-CoA. Reaction R02765 (BOQ54_09135), as in step 2 of module M00741.
14) (R)-Methylmalonyl-CoA <=> Succinyl-CoA. Reaction R00833 (BOQ54_08605, BOQ54_08610), as in step 3 of module M00741.

[3-Hydroxypropionate bi-cycle (module M00376, partly present)]
1) Acetyl-CoA <=> Malonyl-CoA. Reaction R00742 (BOQ54_08855, BOQ54_00660, BOQ54_01005, BOQ54_08860), as in step 1 of module M00082.
2) Malonyl-CoA <=> 3-Oxopropanoate. Reaction R00740. No gene is listed for this step.
3) 3-Oxopropanoate <=> 3-Hydroxypropanoate. Reaction R09289. No gene is listed for this step.
4) 3-Hydroxypropanoate <=> 3-Hydroxypropionyl-CoA. Reaction R09286. No gene is listed for this step.
5) 3-Hydroxypropionyl-CoA <=> Propenoyl-CoA. 3-Hydroxypropionyl-CoA <=> Propenoyl-CoA + H2O (R03045, EC 4.2.1.17). Catalysed by enoyl-CoA hydratase: BOQ54_16800; 3-hydroxyacyl-CoA dehydrogenase / enoyl-CoA hydratase / 3-hydroxybutyryl-CoA epimerase: BOQ54_15840.
6) Propenoyl-CoA <=> Propanoyl-CoA. Propanoyl-CoA + NADP+ <=> Propenoyl-CoA + NADPH + H+ (R00919, EC 1.3.1.-). Catalysed by acrylyl-CoA reductase (NADPH): BOQ54_05990.
7) Propanoyl-CoA <=> (S)-Methylmalonyl-CoA. Reaction R01859 (BOQ54_11255, BOQ54_11285), as in step 1 of module M00741.
8) (S)-Methylmalonyl-CoA <=> (R)-Methylmalonyl-CoA. Reaction R02765 (BOQ54_09135), as in step 2 of module M00741.
9) (R)-Methylmalonyl-CoA <=> Succinyl-CoA. Reaction R00833 (BOQ54_08605, BOQ54_08610), as in step 3 of module M00741.
10) Succinyl-CoA <=> Succinate. Reaction R00406. No gene is listed for this step.
11) Succinate <=> Fumarate. Reaction R02164 (BOQ54_01995, BOQ54_01990, BOQ54_02005, BOQ54_02000), as in step 8 of module M00009.
12) Fumarate <=> (S)-Malate. Reaction R01082 (BOQ54_14375, BOQ54_12530), as in step 9 of module M00009.
13) (S)-Malate <=> L-Malyl-CoA. Reaction R00406. No gene is listed for this step.
14) L-Malyl-CoA <=> Acetyl-CoA + Glyoxylate. Reaction R00473 (BOQ54_08925), as in step 10 of module M00373.
15) From the product of step 6: Propanoyl-CoA <=> L-erythro-3-Methylmalyl-CoA. Reaction R00934 (BOQ54_08925), as in step 9 of module M00373.
16) L-erythro-3-Methylmalyl-CoA <=> 2-Methylfumaryl-CoA. Reaction R05076 (BOQ54_02010), as in step 8 of module M00373.
17) 2-Methylfumaryl-CoA <=> 3-Methylfumaryl-CoA. Reaction R09283. No gene is listed for this step.
18) 3-Methylfumaryl-CoA <=> (3S)-Citramalyl-CoA. Reaction R09282. No gene is listed for this step.
19) (3S)-Citramalyl-CoA <=> Acetyl-CoA + Pyruvate (R00237, EC 4.1.3.25). Catalysed by malyl-CoA/(S)-citramalyl-CoA lyase: BOQ54_08925.

[Reductive pentose phosphate cycle (Calvin cycle) (module M00165, partly present)]
1) CO2 + D-Ribulose 1,5-bisphosphate <=> 3-Phospho-D-glycerate. Reaction R00024. No gene is listed for this step.
2) 3-Phospho-D-glycerate <=> 3-Phospho-D-glyceroyl phosphate. Reaction R01512 (BOQ54_13845), as in step 4 of module M00003.
3) 3-Phospho-D-glyceroyl phosphate <=> D-Glyceraldehyde 3-phosphate. Reaction R01061 (BOQ54_13835), as in step 5 of module M00003.
4) D-Glyceraldehyde 3-phosphate <=> Glycerone phosphate. Reaction R01015 (BOQ54_09325), as in step 6 of module M00003.
5) D-Glyceraldehyde 3-phosphate + Glycerone phosphate <=> D-Fructose 1,6-bisphosphate. Reaction R01068 (BOQ54_13850), as in step 7 of module M00003.
6) D-Fructose 1,6-bisphosphate <=> D-Fructose 6-phosphate. Reaction R00762 (BOQ54_11190), as in step 8 of module M00003.
7) D-Fructose 6-phosphate + D-Glyceraldehyde 3-phosphate <=> D-Erythrose 4-phosphate + D-Xylulose 5-phosphate. Reaction R01067 (BOQ54_13830), as in step 1 of module M00007.
8) D-Erythrose 4-phosphate + Glycerone phosphate <=> Sedoheptulose 1,7-bisphosphate. Sedoheptulose 1,7-bisphosphate <=> Glycerone phosphate + D-Erythrose 4-phosphate (R01829, EC 4.1.2.13). Catalysed by fructose-bisphosphate aldolase, class II: BOQ54_13850.
9) From the product of step 7: D-Erythrose 4-phosphate + D-Fructose 6-phosphate <=> Sedoheptulose 7-phosphate + D-Glyceraldehyde 3-phosphate. Reaction R08575 (BOQ54_01200), as in step 2 of module M00007.
10) From the product of step 8: Sedoheptulose 1,7-bisphosphate <=> Sedoheptulose 7-phosphate. Sedoheptulose 1,7-bisphosphate + H2O <=> Sedoheptulose 7-phosphate + Orthophosphate (R01845, EC 3.1.3.11, 3.1.3.37). Catalysed by fructose-1,6-bisphosphatase II / sedoheptulose-1,7-bisphosphatase: BOQ54_11190.
11) Sedoheptulose 7-phosphate + D-Glyceraldehyde 3-phosphate <=> D-Ribose 5-phosphate + D-Xylulose 5-phosphate. Reaction R01641 (BOQ54_13830), as in step 3 of module M00007.
12) D-Ribose 5-phosphate <=> D-Ribulose 5-phosphate. Reaction R01056 (BOQ54_07015), as in step 5 of module M00007.
13) From the product of step 11: D-Xylulose 5-phosphate <=> D-Ribulose 5-phosphate. Reaction R01529 (BOQ54_11970), as in step 4 of module M00007.
14) D-Ribulose 5-phosphate <=> D-Ribulose 1,5-bisphosphate. Reaction R01523. No gene is listed for this step.

[Tetrahydrofolate biosynthesis, GTP => THF (module M00126, partly present)]
1) GTP <=> Formamidopyrimidine nucleoside triphosphate. GTP + H2O <=> Formamidopyrimidine nucleoside triphosphate (R00428, EC 3.5.4.16). Catalysed by GTP cyclohydrolase IA: BOQ54_11645.
2) Formamidopyrimidine nucleoside triphosphate <=> 2,5-Diaminopyrimidine nucleoside triphosphate. Formamidopyrimidine nucleoside triphosphate + H2O <=> 2,5-Diaminopyrimidine nucleoside triphosphate + Formate (R05046, EC 3.5.4.16). Catalysed by GTP cyclohydrolase IA: BOQ54_11645.
3) 2,5-Diaminopyrimidine nucleoside triphosphate <=> 2,5-Diamino-6-(5'-triphosphoryl-3',4'-trihydroxy-2'-oxopentyl)-amino-4-oxopyrimidine (R05048, EC 3.5.4.16). Catalysed by GTP cyclohydrolase IA: BOQ54_11645.
4) 2,5-Diamino-6-(5'-triphosphoryl-3',4'-trihydroxy-2'-oxopentyl)-amino-4-oxopyrimidine <=> 7,8-Dihydroneopterin 3'-triphosphate. 7,8-Dihydroneopterin 3'-triphosphate + H2O <=> 2,5-Diamino-6-(5'-triphosphoryl-3',4'-trihydroxy-2'-oxopentyl)-amino-4-oxopyrimidine (R04639, EC 3.5.4.16). Catalysed by GTP cyclohydrolase IA: BOQ54_11645.
5) 7,8-Dihydroneopterin 3'-triphosphate <=> Dihydroneopterin phosphate. Reaction R04638. No gene is listed for this step.
6) Dihydroneopterin phosphate <=> 7,8-Dihydroneopterin. Reaction R04621. No gene is listed for this step.
7) 7,8-Dihydroneopterin <=> 6-(Hydroxymethyl)-7,8-dihydropterin. 7,8-Dihydroneopterin <=> Glycolaldehyde + 6-(Hydroxymethyl)-7,8-dihydropterin (R03504, EC 4.1.2.25). Catalysed by 7,8-dihydroneopterin aldolase/epimerase/oxygenase: BOQ54_08620.
8) 6-(Hydroxymethyl)-7,8-dihydropterin <=> 6-Hydroxymethyl-7,8-dihydropterin diphosphate. ATP + 6-(Hydroxymethyl)-7,8-dihydropterin <=> AMP + 6-Hydroxymethyl-7,8-dihydropterin diphosphate (R03503, EC 2.7.6.3). Catalysed by 2-amino-4-hydroxy-6-hydroxymethyldihydropteridine diphosphokinase: BOQ54_08615.
9) From the product of step 7: 6-(Hydroxymethyl)-7,8-dihydropterin <=> Dihydropteroate. 6-(Hydroxymethyl)-7,8-dihydropterin + 4-Aminobenzoate <=> Dihydropteroate + H2O (R03066, EC 2.5.1.15). Catalysed by dihydropteroate synthase: BOQ54_08625.
10) From the product of step 8: 6-Hydroxymethyl-7,8-dihydropterin diphosphate <=> Dihydropteroate. 6-Hydroxymethyl-7,8-dihydropterin diphosphate + 4-Aminobenzoate <=> Diphosphate + Dihydropteroate (R03067, EC 2.5.1.15). Catalysed by dihydropteroate synthase: BOQ54_08625.
11) Dihydropteroate <=> Dihydrofolate. ATP + Dihydropteroate + L-Glutamate <=> ADP + Orthophosphate + Dihydrofolate (R02237, EC 6.3.2.12, 6.3.2.17). Catalysed by dihydrofolate synthase / folylpolyglutamate synthase: BOQ54_01010.
12) Dihydrofolate <=> Tetrahydrofolate. Tetrahydrofolate + NAD+ <=> Dihydrofolate + NADH + H+ (R00936, EC 1.5.1.3). Catalysed by dihydrofolate reductase: BOQ54_12505. Alternatively: Tetrahydrofolate + NADP+ <=> Dihydrofolate + NADPH + H+ (R00939, EC 1.5.1.3). Catalysed by dihydrofolate reductase: BOQ54_12505.

[Cobalamin biosynthesis, aerobic, uroporphyrinogen III => precorrin 2 => cobyrinate a,c-diamide (module M00925, partly present)]
1) Uroporphyrinogen III <=> Precorrin 2. 2 S-Adenosyl-L-methionine + Uroporphyrinogen III <=> 2 S-Adenosyl-L-homocysteine + Precorrin 2 (R03194, EC 2.1.1.107). Catalysed by uroporphyrin-III C-methyltransferase / precorrin-2 dehydrogenase / sirohydrochlorin ferrochelatase: BOQ54_07240, BOQ54_15750; uroporphyrin-III C-methyltransferase: BOQ54_02640.
2) Precorrin 2 <=> Precorrin 3A. S-Adenosyl-L-methionine + Precorrin 2 <=> S-Adenosyl-L-homocysteine + Precorrin 3A + H+ (R03948, EC 2.1.1.130). Catalysed by precorrin-2/cobalt-factor-2 C20-methyltransferase: BOQ54_02610.
3) Precorrin 3A <=> Precorrin 3B. Precorrin 3A + Oxygen + NADH + H+ <=> Precorrin 3B + NAD+ + H2O (R05217, EC 1.14.13.83). Catalysed by precorrin-3B synthase: BOQ54_02600.
4) Precorrin 3B <=> Precorrin 4. S-Adenosyl-L-methionine + Precorrin 3B <=> S-Adenosyl-L-homocysteine + Precorrin 4 (R05180, EC 2.1.1.131). Catalysed by precorrin-3B C17-methyltransferase / cobalt-factor III methyltransferase: BOQ54_02615.
5) Precorrin 4 <=> Precorrin 5. S-Adenosyl-L-methionine + Precorrin 4 <=> S-Adenosyl-L-homocysteine + Precorrin 5 (R05181, EC 2.1.1.133). Catalysed by precorrin-4/cobalt-precorrin-4 C11-methyltransferase: BOQ54_02635.
6) Precorrin 5 <=> Precorrin 6X. Precorrin 6X + Acetate + S-Adenosyl-L-homocysteine <=> Precorrin 5 + S-Adenosyl-L-methionine + H2O (R05219, EC 2.1.1.152). Catalysed by precorrin-6A synthase: BOQ54_19015.
7) Precorrin 6X <=> Precorrin 6Y. Precorrin 6Y + NADP+ <=> Precorrin 6X + NADPH + H+ (R05150, EC 1.3.1.54). Catalysed by precorrin-6A/cobalt-precorrin-6A reductase: BOQ54_02620.
8) Precorrin 6Y <=> Precorrin 8X. 2 S-Adenosyl-L-methionine + Precorrin 6Y <=> 2 S-Adenosyl-L-homocysteine + Precorrin 8X + CO2 (R05149, EC 2.1.1.132). Catalysed by precorrin-6B C5,15-methyltransferase / cobalt-precorrin-6B C5,C15-methyltransferase: BOQ54_02625.
9) Precorrin 8X <=> Hydrogenobyrinate (R05177, EC 5.4.99.61). Catalysed by precorrin-8X/cobalt-precorrin-8 methylmutase: cobH (BOQ54_02605).
10) Hydrogenobyrinate <=> Hydrogenobyrinate a,c diamide. Reaction R05224. No gene is listed for this step.
11) Hydrogenobyrinate a,c diamide <=> Cob(II)yrinate a,c diamide. Hydrogenobyrinate a,c diamide + Cobalt ion + ATP + H2O <=> Cob(II)yrinate a,c diamide + Orthophosphate + ADP + H+ (R05227, EC 6.6.1.2). Catalysed by cobaltochelatase CobN: BOQ54_02595; cobaltochelatase CobS: BOQ54_02495; cobaltochelatase CobT: BOQ54_02500.

[Cobalamin biosynthesis, anaerobic, uroporphyrinogen III => sirohydrochlorin => cobyrinate a,c-diamide (module M00924, partly present)]
1) Uroporphyrinogen III <=> Precorrin 2. Reaction R03194 (BOQ54_07240, BOQ54_15750, BOQ54_02640), as in step 1 of module M00925.
2) Precorrin 2 <=> Sirohydrochlorin. Precorrin 2 + NAD+ <=> Sirohydrochlorin + NADH + H+ (R03947, EC 1.3.1.76). Catalysed by uroporphyrin-III C-methyltransferase / precorrin-2 dehydrogenase / sirohydrochlorin ferrochelatase: BOQ54_07240, BOQ54_15750.
3) Sirohydrochlorin <=> Cobalt-sirohydrochlorin. Reaction R05807. No gene is listed for this step.
4) Cobalt-sirohydrochlorin <=> Cobalt-factor III. Cobalt-sirohydrochlorin + S-Adenosyl-L-methionine <=> Cobalt-factor III + S-Adenosyl-L-homocysteine (R05808, EC 2.1.1.151). Catalysed by precorrin-2/cobalt-factor-2 C20-methyltransferase: BOQ54_02610.
5) Cobalt-factor III <=> Cobalt-precorrin 4. S-Adenosyl-L-methionine + Cobalt-factor III + Reduced acceptor <=> S-Adenosyl-L-homocysteine + Cobalt-precorrin 4 + Acceptor (R11580, EC 2.1.1.272). Catalysed by precorrin-3B C17-methyltransferase / cobalt-factor III methyltransferase: BOQ54_02615.
6) Cobalt-precorrin 4 <=> Cobalt-precorrin 5A. Cobalt-precorrin 4 + S-Adenosyl-L-methionine <=> Cobalt-precorrin 5A + S-Adenosyl-L-homocysteine (R05810, EC 2.1.1.271). Catalysed by precorrin-4/cobalt-precorrin-4 C11-methyltransferase: BOQ54_02635.
7) Cobalt-precorrin 5A <=> Cobalt-precorrin 5B. Cobalt-precorrin 5A + H2O <=> Cobalt-precorrin 5B + Acetaldehyde (R07772, EC 3.7.1.12). Catalysed by cobalt-precorrin 5A hydrolase: BOQ54_02630.
8) Cobalt-precorrin 5B <=> Cobalt-precorrin 6. Reaction R07773. No gene is listed for this step.
9) Cobalt-precorrin 6 <=> Cobalt-dihydro-precorrin 6. Cobalt-precorrin 6 + NADH + H+ <=> Cobalt-dihydro-precorrin 6 + NAD+ (R05812, EC 1.3.1.106). Catalysed by precorrin-6A/cobalt-precorrin-6A reductase: BOQ54_02620.
10) Cobalt-dihydro-precorrin 6 <=> Cobalt-precorrin 7. Cobalt-dihydro-precorrin 6 + S-Adenosyl-L-methionine <=> Cobalt-precorrin 7 + S-Adenosyl-L-homocysteine + CO2 (R07774, EC 2.1.1.196). Catalysed by precorrin-6B C5,15-methyltransferase / cobalt-precorrin-6B C5,C15-methyltransferase: BOQ54_02625.
11) Cobalt-precorrin 7 <=> Cobalt-precorrin 8. Cobalt-precorrin 7 + S-Adenosyl-L-methionine <=> Cobalt-precorrin 8 + S-Adenosyl-L-homocysteine (R07775, EC 2.1.1.289). Catalysed by precorrin-6B C5,15-methyltransferase / cobalt-precorrin-6B C5,C15-methyltransferase: BOQ54_02625.
12) Cobalt-precorrin 8 <=> Cobyrinate (R05814, EC 5.4.99.60). Catalysed by precorrin-8X/cobalt-precorrin-8 methylmutase: cobH.
13) Cobyrinate <=> Cob(II)yrinate a,c diamide. Reaction R05815. No gene is listed for this step.

[KDO2-lipid A biosynthesis, Raetz pathway, LpxL-LpxM type (module M00060, partly present)]
1) UDP-N-acetyl-alpha-D-glucosamine <=> UDP-3-O-(3-hydroxytetradecanoyl)-N-acetylglucosamine. (3R)-3-Hydroxytetradecanoyl-[acyl-carrier protein] + UDP-N-acetyl-alpha-D-glucosamine <=> Acyl-carrier protein + UDP-3-O-(3-hydroxytetradecanoyl)-N-acetylglucosamine (R04567, EC 2.3.1.129). Catalysed by UDP-N-acetylglucosamine acyltransferase: BOQ54_09255.
2) UDP-3-O-(3-hydroxytetradecanoyl)-N-acetylglucosamine <=> UDP-3-O-(3-hydroxytetradecanoyl)-D-glucosamine. UDP-3-O-(3-hydroxytetradecanoyl)-N-acetylglucosamine + H2O <=> UDP-3-O-(3-hydroxytetradecanoyl)-D-glucosamine + Acetate (R04587, EC 3.5.1.108). Catalysed by UDP-3-O-[3-hydroxymyristoyl] N-acetylglucosamine deacetylase: BOQ54_12630.
3) UDP-3-O-(3-hydroxytetradecanoyl)-D-glucosamine <=> UDP-2,3-bis(3-hydroxytetradecanoyl)glucosamine. UDP-3-O-(3-hydroxytetradecanoyl)-D-glucosamine + (3R)-3-Hydroxytetradecanoyl-[acyl-carrier protein] <=> UDP-2,3-bis(3-hydroxytetradecanoyl)glucosamine + Acyl-carrier protein (R04550, EC 2.3.1.191). Catalysed by UDP-3-O-[3-hydroxymyristoyl] glucosamine N-acyltransferase: BOQ54_09245.
4) UDP-2,3-bis(3-hydroxytetradecanoyl)glucosamine <=> Lipid X. UDP-2,3-bis(3-hydroxytetradecanoyl)glucosamine + H2O <=> UMP + Lipid X (R04549, EC 3.6.1.54). Catalysed by UDP-2,3-diacylglucosamine hydrolase: BOQ54_09260.
5) UDP-2,3-bis(3-hydroxytetradecanoyl)glucosamine + Lipid X <=> Lipid A disaccharide. UDP-2,3-bis(3-hydroxytetradecanoyl)glucosamine + Lipid X <=> UDP + Lipid A disaccharide (R04606, EC 2.4.1.182). Catalysed by lipid-A-disaccharide synthase: BOQ54_09265.
6) Lipid A disaccharide <=> 2,3,2'3'-Tetrakis(3-hydroxytetradecanoyl)-D-glucosaminyl-1,6-beta-D-glucosamine 1,4'-bisphosphate. ATP + Lipid A disaccharide <=> ADP + 2,3,2'3'-Tetrakis(3-hydroxytetradecanoyl)-D-glucosaminyl-1,6-beta-D-glucosamine 1,4'-bisphosphate (R04657, EC 2.7.1.130). Catalysed by tetraacyldisaccharide 4'-kinase: BOQ54_05535.
7) 2,3,2'3'-Tetrakis(3-hydroxytetradecanoyl)-D-glucosaminyl-1,6-beta-D-glucosamine 1,4'-bisphosphate <=> 3-Deoxy-D-manno-octulosonyl-lipid IV(A). 2,3,2'3'-Tetrakis(3-hydroxytetradecanoyl)-D-glucosaminyl-1,6-beta-D-glucosamine 1,4'-bisphosphate + CMP-3-deoxy-D-manno-octulosonate <=> 3-Deoxy-D-manno-octulosonyl-lipid IV(A) + CMP (R04658, EC 2.4.99.12). Catalysed by 3-deoxy-D-manno-octulosonic-acid transferase: BOQ54_05540.
8) 3-Deoxy-D-manno-octulosonyl-lipid IV(A) <=> KDO2-lipid IVA. 3-Deoxy-D-manno-octulosonyl-lipid IV(A) + CMP-3-deoxy-D-manno-octulosonate <=> KDO2-lipid IVA + CMP (R05074, EC 2.4.99.13). Catalysed by 3-deoxy-D-manno-octulosonic-acid transferase: BOQ54_05540.
9) KDO2-lipid IVA <=> Lauroyl-KDO2-lipid IV(A). Dodecanoyl-[acyl-carrier protein] + KDO2-lipid IVA <=> Lauroyl-KDO2-lipid IV(A) + Acyl-carrier protein (R05146, EC 2.3.1.241). Catalysed by Kdo2-lipid IVA lauroyltransferase/acyltransferase: BOQ54_02255.
10) Lauroyl-KDO2-lipid IV(A) <=> KDO2-lipid A. Reaction R05075. No gene is listed for this step.

[Pentose phosphate pathway (Pentose phosphate cycle) (module M00004, partly present)]
1) beta-D-Glucose 6-phosphate <=> D-Glucono-1,5-lactone 6-phosphate. beta-D-Glucose 6-phosphate + NADP+ <=> D-Glucono-1,5-lactone 6-phosphate + NADPH + H+ (R02736, EC 1.1.1.363, 1.1.1.49). Catalysed by glucose-6-phosphate 1-dehydrogenase: BOQ54_09835. Alternatively: beta-D-Glucose 6-phosphate + NAD+ <=> D-Glucono-1,5-lactone 6-phosphate + NADH + H+ (R10907, EC 1.1.1.363). Catalysed by glucose-6-phosphate 1-dehydrogenase: BOQ54_09835.
2) D-Glucono-1,5-lactone 6-phosphate <=> 6-Phospho-D-gluconate. Reaction R02035. No gene is listed for this step.
3) 6-Phospho-D-gluconate <=> D-Ribulose 5-phosphate. Reaction R01528 or R10221. No gene is listed for this step.
4) D-Ribulose 5-phosphate <=> D-Xylulose 5-phosphate. Reaction R01529 (BOQ54_11970), as in step 4 of module M00007.
5) From the product of step 3: D-Ribulose 5-phosphate <=> D-Ribose 5-phosphate. Reaction R01056 (BOQ54_07015), as in step 5 of module M00007.
6) D-Ribose 5-phosphate + D-Xylulose 5-phosphate <=> Sedoheptulose 7-phosphate + D-Glyceraldehyde 3-phosphate. Reaction R01641 (BOQ54_13830), as in step 3 of module M00007.
7) Sedoheptulose 7-phosphate + D-Glyceraldehyde 3-phosphate <=> D-Erythrose 4-phosphate + D-Fructose 6-phosphate. Reaction R08575 (BOQ54_01200), as in step 2 of module M00007.
8) D-Erythrose 4-phosphate + D-Xylulose 5-phosphate <=> D-Fructose 6-phosphate + D-Glyceraldehyde 3-phosphate. Reaction R01067 (BOQ54_13830), as in step 1 of module M00007.
9) D-Fructose 6-phosphate <=> alpha-D-Glucose 6-phosphate. alpha-D-Glucose 6-phosphate <=> D-Fructose 6-phosphate (R13199, EC 5.3.1.9). Catalysed by glucose-6-phosphate isomerase: BOQ54_05375.
10) alpha-D-Glucose 6-phosphate <=> beta-D-Glucose 6-phosphate (R02739, EC 5.3.1.9). Catalysed by glucose-6-phosphate isomerase: BOQ54_05375.

[Heme biosynthesis, plants and bacteria, glutamate => heme (module M00121, partly present)]
1) L-Glutamate <=> L-Glutamyl-tRNA(Glu). tRNA(Glu) + L-Glutamate + ATP <=> L-Glutamyl-tRNA(Glu) + Diphosphate + AMP (R05578, EC 6.1.1.17). Catalysed by glutamyl-tRNA synthetase: BOQ54_07085, BOQ54_09275.
2) L-Glutamyl-tRNA(Glu) <=> (S)-4-Amino-5-oxopentanoate. Reaction R04109. No gene is listed for this step.
3) (S)-4-Amino-5-oxopentanoate <=> 5-Aminolevulinate. Reaction R02272. No gene is listed for this step.
4) 5-Aminolevulinate <=> Porphobilinogen. 2 5-Aminolevulinate <=> Porphobilinogen + 2 H2O (R00036, EC 4.2.1.24). Catalysed by porphobilinogen synthase: BOQ54_08070.
5) Porphobilinogen <=> Hydroxymethylbilane. 4 Porphobilinogen + H2O <=> Hydroxymethylbilane + 4 Ammonia (R00084, EC 2.5.1.61). Catalysed by hydroxymethylbilane synthase: BOQ54_02075.
6) Hydroxymethylbilane <=> Uroporphyrinogen III. Hydroxymethylbilane <=> Uroporphyrinogen III + H2O (R03165, EC 4.2.1.75). Catalysed by uroporphyrinogen-III synthase: BOQ54_02080.
7) Uroporphyrinogen III <=> Coproporphyrinogen III. Uroporphyrinogen III <=> Coproporphyrinogen III + 4 CO2 (R03197, EC 4.1.1.37). Catalysed by uroporphyrinogen decarboxylase: BOQ54_00780.
8) Coproporphyrinogen III <=> Protoporphyrinogen IX. Coproporphyrinogen III + Oxygen <=> Protoporphyrinogen IX + 2 CO2 + 2 H2O (R03220, EC 1.3.3.3). Catalysed by coproporphyrinogen III oxidase: BOQ54_13270. Alternatively: Coproporphyrinogen III + 2 S-Adenosyl-L-methionine <=> Protoporphyrinogen IX + 2 CO2 + 2 L-Methionine + 2 5'-Deoxyadenosine (R06895, EC 1.3.98.3). Catalysed by oxygen-independent coproporphyrinogen III oxidase: BOQ54_06345.
9) Protoporphyrinogen IX <=> Protoporphyrin. Protoporphyrinogen IX + 3 Acceptor <=> Protoporphyrin + 3 Reduced acceptor (R12605, EC 1.3.99.-). Catalysed by protoporphyrinogen IX oxidase: BOQ54_00775, BOQ54_15500.
10) Protoporphyrin <=> Heme. Protoporphyrin + Fe2+ <=> Heme + 2 H+ (R00310, EC 4.98.1.1). Catalysed by protoporphyrin/coproporphyrin ferrochelatase: BOQ54_14160.
